Organism: Eubacterium eligens ATCC 27750
Category: Metabolite Pathway / Metabolic
Propagated by homology from SMP0653534

## Summary
The metabolism of 1-Acyl-sn-glycero-3-phosphoethanolamine compounds represents a tightly coordinated sequence of biosynthetic and degradative processes that connect lipid metabolism with central carbon pathways such as glycolysis. The pathway typically begins with the formation of glycerol 3-phosphate, generated through the NADPH-dependent reduction of dihydroxyacetone phosphate (DHAP) by glycerol-3-phosphate dehydrogenase, linking the lipid pathway to glycolytic intermediates. This glycerol 3-phosphate then serves as a foundational scaffold for phospholipid biosynthesis. In the first acylation step, glycerol-3-phosphate acyltransferase transfers an acyl group from a corresponding acyl-CoA (such as lauroyl-, myristoyl-, or palmitoyl-CoA) to the sn-1 position, producing a lysophosphatidic acid (LysoPA) species. A second acyl chain, typically unsaturated, is added at the sn-2 position by 1-acylglycerol-3-phosphate O-acyltransferase, forming a fully acylated phosphatidic acid (PA). This PA is then activated by CDP-diglyceride synthetase using cytidine triphosphate (CTP) to yield CDP-diacylglycerol (CDP-DG), a key intermediate in the biosynthesis of phospholipids. Through the action of phosphatidylserine synthase, L-serine is incorporated to form phosphatidylserine (PS), which is subsequently decarboxylated by phosphatidylserine decarboxylase to produce phosphatidylethanolamine (PE). This PE can then undergo N-acylation of its ethanolamine headgroup, catalyzed by phospholipase A1, which transfers an additional acyl group (often saturated) from an acyl-CoA to form 1-Acyl-sn-glycero-3-phosphoethanolamine (N-acyl-PE). At this point, the N-acyl-PE molecule may function as a membrane-associated signaling or structural lipid. However, it can also be routed back into central metabolism. Glycerophosphoryl diester phosphodiesterase hydrolyzes the compound to yield 1-acyl-sn-glycerol 3-phosphate, ethanolamine, and a proton. The liberated ethanolamine is further catabolized by ethanolamine ammonia-lyase, which converts it into acetaldehyde and ammonia. Acetaldehyde is then oxidized by acetaldehyde dehydrogenase in the presence of NAD⁺ and Coenzyme A to form acetyl-CoA, a core metabolic intermediate that feeds directly into the TCA cycle or glycolysis via the acetyl-CoA.

Pathway: 2-Acyl-sn-glycero-3-phosphoglycerol (N-C14:1) metabolism (SMP0679553)